AGORA2 Campylobacter coli JV20: Citric acid cycle
Organism: Campylobacter coli JV20
22 reactions and 19 genes.

- ATP + Bicarbonate + Pyruvate → ADP + H+ + Oxaloacetate + phosphate in the cytosol. pyruvate carboxylase (EC 6.4.1.1), encoded by 864566.3.peg.312 or 864566.3.peg.380.
- Acetyl-CoA + H2O + Oxaloacetate → Citrate + CoA + H+ in the cytosol. citrate synthase (EC 2.3.3.1, 2.3.3.16, 2.3.3.3), no gene assigned.
- Citrate ⇌ cis-Aconitate + H2O in the cytosol. aconitase (half-reaction A, Citrate hydro-lyase) (EC 4.2.1.3), encoded by 864566.3.peg.514 or 864566.3.peg.514.
- cis-Aconitate + H2O ⇌ Isocitrate in the cytosol. aconitase (half-reaction B, Isocitrate hydro-lyase) (EC 4.2.1.3), encoded by 864566.3.peg.514 or 864566.3.peg.514.
- Isocitrate + NADP+ → 2-Oxoglutarate + CO2 + NADPH in the cytosol. Isocitrate Dehydrogenase (NADP) (EC 1.1.1.42), encoded by 864566.3.peg.1456.
- CO2 + Reduced ferredoxin + Succinyl-CoA ⇌ 2-Oxoglutarate + CoA + Oxidized ferredoxin + H+ in the cytosol. 2-oxoglutarate synthase (rev) (EC 1.2.7.3), encoded by 864566.3.peg.1460 and 864566.3.peg.1461 and 864566.3.peg.1462 and 864566.3.peg.1463.
- Citrate → Acetate + Oxaloacetate in the cytosol. Citrate Lyase (EC 4.1.3.6), encoded by 864566.3.peg.1373.
- L-malate + NAD+ ⇌ H+ + NADH + Oxaloacetate in the cytosol. Malate Dehydrogenase (EC 1.1.1.299, 1.1.1.37), encoded by 864566.3.peg.1457.
- Citrate + CoA + H+ ⇌ Acetyl-CoA + H2O + Oxaloacetate in the cytosol. Oxaloacetate synthase, reversible (EC 2.3.3.1, 2.3.3.3, 4.1.3.7), encoded by 864566.3.peg.992.
- ATP + Oxaloacetate ⇌ ADP + CO2 + Phosphoenolpyruvate in the cytosol. phosphoenolpyruvate carboxykinase (EC 4.1.1.49), encoded by 864566.3.peg.381.
- FADH2 + Ubiquinone-8 ⇌ FAD + Ubiquinol-8 in the cytosol. succinate dehyrdogenase (EC 1.3.99.1), no gene assigned.
- Fumarate + Menaquinol 8 → Menaquinone 8 + Succinate in the cytosol. fumarate reductase (EC 1.3.99.1), encoded by 864566.3.peg.1339 and 864566.3.peg.1340.
- L-malate + Menaquinone 8 → Menaquinol 8 + Oxaloacetate in the cytosol. Malate dehydrogenase (menaquinone 8 as acceptor) (EC 1.1.5.4), encoded by 864566.3.peg.1323.
- Menaquinone 8 + Succinate → Fumarate + Menaquinol 8 in the cytosol. succinate dehydrogenase (irreversible) (menaquinone8), encoded by 864566.3.peg.1338 and 864566.3.peg.1339 and 864566.3.peg.1340.
- 2-Demethylmenaquinol 8 + Fumarate → 2-Demethylmenaquinone 8 + Succinate in the cytosol. fumarate reductase (EC 1.3.99.1), encoded by 864566.3.peg.1339 and 864566.3.peg.1340.
- FAD + Succinate → FADH2 + Fumarate in the cytosol. succinate dehydrogenase, no gene assigned.
- Fumarate + Ubiquinol-8 → Ubiquinone-8 + Succinate in the cytosol. fumarate reductase (EC 1.3.99.1), no gene assigned.
- Ubiquinone-8 + Succinate → Fumarate + Ubiquinol-8 in the cytosol. succinate dehydrogenase (irreversible) (EC 1.3.5.2), encoded by 864566.3.peg.1339 and 864566.3.peg.1340.
- Fumarate + H2O ⇌ L-malate in the cytosol. Fumarase (EC 4.2.1.2), encoded by 864566.3.peg.1693.
- FAD + L-malate → FADH2 + Oxaloacetate in the cytosol. (S)-Malate:FAD oxidoreductase, irreversible, encoded by 864566.3.peg.1323.
- L-malate + Ubiquinone-8 → Oxaloacetate + Ubiquinol-8 in the cytosol. Malate dehydrogenase (ubiquinone 8 as acceptor) (EC 1.1.5.4), encoded by 864566.3.peg.1323.
- ATP + CoA + Succinate ⇌ ADP + phosphate + Succinyl-CoA in the cytosol. succinyl-CoA synthetase (ADP-forming) (EC 6.2.1.5), encoded by 864566.3.peg.1458 and 864566.3.peg.1459.